GCA_025147325.1 (dienerlab/2026_strain_course): Reactions with no subsystem (part 2 of 2)
Organism: an organism or community that the file does not name
367 reactions and 59 genes.

174. ethanol transport via diffusion (extracellular to periplasm) (rxn08428_c0)
   Ethanol [cytosol] ⇌ Ethanol [extracellular space]
   MetaNetX MNXR97980

175. Glyceraldehyde transport via diffusion (extracellular to periplasm) (rxn08635_c0)
   D-Glyceraldehyde [cytosol] ⇌ D-Glyceraldehyde [extracellular space]

176. hydrogen peroxide transport via diffusion (external) (rxn08685_c0)
   H2O2 [cytosol] ⇌ H2O2 [extracellular space]
   MetaNetX MNXR98640

177. h2s transport (periplasm) (rxn08689_c0)
   H+ [cytosol] + H2S [cytosol] ⇌ H+ [extracellular space] + H2S [extracellular space]
   MetaNetX MNXR100494

178. hydrogen transport via diffusion (extracellular to periplasm) (rxn08691_c0)
   H2 [cytosol] ⇌ H2 [extracellular space]

179. Indole transport via diffusion (extracellular to periplasm) (rxn08751_c0)
   indol [cytosol] ⇌ indol [extracellular space]
   MetaNetX MNXR100836

180. molybdate transport via diffusion (extracellular to periplasm) (rxn08956_c0)
   Molybdate [cytosol] ⇌ Molybdate [extracellular space]

181. nitrious oxide transport via diffusion (extracellular to periplasm) (rxn08966_c0)
   Nitrous oxide [cytosol] ⇌ Nitrous oxide [extracellular space]

182. nitric oxide transport via diffusion (extracellular to periplasm) (rxn09008_c0)
   NO [cytosol] ⇌ NO [extracellular space]

183. propanal transport via diffusion (extracellular to periplasm) (rxn09169_c0)
   Propanal [cytosol] ⇌ Propanal [extracellular space]

184. Trimethylamine N-oxide transport via diffusion (extracellular to periplasm) (rxn09317_c0)
   (CH3)3NO [cytosol] ⇌ (CH3)3NO [extracellular space]

185. Methanethiol Transport (rxn10470_c0)
   MTTL [extracellular space] ⇌ MTTL [cytosol]

186. Methane Transport (rxn10471_c0)
   Methane [extracellular space] ⇌ Methane [cytosol]
   MetaNetX MNXR96664

187. CO transporter via diffusion (rxn10480_c0)
   H+ [extracellular space] + CO [cytosol] ⇌ H+ [cytosol] + CO [extracellular space]
   MetaNetX MNXR96863

188. Methanol diffusion (rxn10570_c0)
   Methanol [extracellular space] ⇌ Methanol [cytosol]
   MetaNetX MNXR101464

189. methanol:NAD+ oxidoreductase (rxn00430_c0), EC 1.1.1.244
   NAD + Methanol ⇌ H+ + NADH + Formaldehyde  (cytosol)
   KEGG R00605; MetaNetX MNXR95708

190. formaldehyde transport via diffusion (extracellular to periplasm) (rxn08461_c0)
   Formaldehyde [cytosol] ⇌ Formaldehyde [extracellular space]

191. Nitrogen exchange, diffusion (rxn10577_c0)
   N2 [extracellular space] ⇌ N2 [cytosol]

192. Ex16 (rxn31154_c0)
   hn [extracellular space] ⇌ hn [cytosol]

193. TrnRxn_cpd03662 (rxn39175_c0)
   n-Butanol [cytosol] ⇌ n-Butanol [extracellular space]

194. Acetone diffusion (rxn90022_c0)
   Acetone [cytosol] ⇌ Acetone [extracellular space]

195. rxn90023_c0
   1,3-Propanediol [cytosol] ⇌ 1,3-Propanediol [extracellular space]

196. skatole diffusion (rxn90147_c0)
   Skatole [extracellular space] ⇌ Skatole [cytosol]

197. Butyrate transport via proton symport, reversible (rxn05683_c0)
   H+ [extracellular space] + Butyrate [extracellular space] ⇌ H+ [cytosol] + Butyrate [cytosol]

198. ATP:thiamin-phosphate phosphotransferase (rxn00438_c0), EC 2.7.4.16
   H+ + ATP + Thiamine phosphate → TPP + ADP  (cytosol)
   KEGG R00617; MetaNetX MNXR104907

199. rxn00544 (rxn00544_c0), EC 4.1.1.1
   TPP + Acetaldehyde ⇌ 2-Hydroxyethyl-ThPP  (cytosol)
   KEGG R00755; MetaNetX MNXR102421

200. 4-methyl-2-oxopentanoate:NAD+ oxidoreductase (CoA-mehtylpropanoylating) (rxn01207_c0), EC 1.2.1.25
   NAD + CoA + 4MOP → CO2 + NADH + Isovaleryl-CoA  (cytosol)
   KEGG R01651; MetaNetX MNXR102172

201. b-ketoacyl synthetase (Iso-C17:0) (rxn05275_c0)
   17 H+ + 12 NADPH + 6 Malonyl-CoA + Isovaleryl-CoA → 6 CO2 + 5 H2O + 12 NADP + 7 CoA + fa11  (cytosol)

202. 3-Methylbutanoyl-CoA:(acceptor) 2,3-oxidoreductase (rxn02866_c0), EC 1.3.8.4
   H+ + FAD + Isovaleryl-CoA → Dimethylacryloyl-CoA + FADH2  (cytosol)
   KEGG R04095; MetaNetX MNXR95318

203. Dimethylallyl-diphosphate:isopentenyl-diphosphate (rxn01213_c0), EC 2.5.1.1
   Isopentenyldiphosphate + DMAPP ⇌ H+ + PPi + Geranyldiphosphate  (cytosol)
   KEGG R01658; MetaNetX MNXR97512

204. Geranyl-diphosphate:isopentenyl-diphosphate geranyltrans-transferase (rxn01466_c0), EC 2.5.1.10
   Isopentenyldiphosphate + Geranyldiphosphate → H+ + PPi + Farnesyldiphosphate  (cytosol)
   KEGG R02003; MetaNetX MNXR99634

205. (2E,6E)-farnesyl-diphosphate:isopentenyl-diphosphate farnesyltranstransferase (adding 5 isopentenyl units) (rxn09037_c0), EC 2.5.1.90
   5 Isopentenyldiphosphate + Farnesyldiphosphate → 5 H+ + 5 PPi + Farnesylfarnesylgeraniol  (cytosol)
   KEGG R09248; MetaNetX MNXR102153

206. 1,4-dihydroxy-2-naphthoate octaprenyltransferase (rxn08333_c0), EC 2.5.1.74
   1-4-Dihydroxy-2-naphthoate + Farnesylfarnesylgeraniol → CO2 + PPi + 2-Demethylmenaquinol 8  (cytosol)

207. Nicotinate D-ribonucleotide:diphosphate phosphoribosyltransferase (rxn01265_c0), EC 2.4.2.11
   PRPP + Niacin → PPi + Nicotinate ribonucleotide  (cytosol)

208. 5,6-Dihydrothymine amidohydrolase (rxn02190_c0), EC 3.5.2.2
   H2O + Dihydrothymine ⇌ H+ + 3-Ureidoisobutyrate  (cytosol)

209. (S)-3-methyl-2-oxopentanoate:NAD+ 2-oxidoreductase (CoA-methylbutanoylating) (rxn02269_c0), EC 1.2.1.25
   NAD + CoA + 3MOP → CO2 + NADH + 2-Methylbutyryl-CoA  (cytosol)
   MetaNetX MNXR102174

210. b-ketoacyl synthetase (Anteiso-C17:0) (rxn05276_c0)
   17 H+ + 12 NADPH + 6 Malonyl-CoA + 2-Methylbutyryl-CoA → 6 CO2 + 5 H2O + 12 NADP + 7 CoA + fa12  (cytosol)

211. O-Succinylbenzoate:CoA ligase (AMP-forming) (rxn02831_c0), EC 6.2.1.26
   ATP + CoA + Succinylbenzoate → H+ + AMP + PPi + Succinylbenzoyl-CoA  (cytosol)
   KEGG R04030; MetaNetX MNXR104612

212. alpha-ribazole 5-phosphate phosphatase (rxn03150_c0), EC 3.1.3.73
   H2O + alpha-Ribazole 5'-phosphate → Phosphate + alpha-Ribazole  (cytosol)
   KEGG R04594; MetaNetX MNXR104116

213. D-glycero-beta-D-manno-heptose-7-phosphate aldose-ketose-isomerase (rxn03917_c0), EC 5.3.1.28
   Sedoheptulose7-phosphate ⇌ D-Glycero-D-manno-heptose7-phosphate  (cytosol)
   MetaNetX MNXR104235

214. ATP:D-glycero-beta-D-manno-heptose 7-phosphate 1-phosphotransferase (rxn03918_c0), EC 2.7.1.167
   ATP + D-Glycero-D-manno-heptose7-phosphate → H+ + ADP + D-Glycero-D-manno-heptose1-7-bisphosphate  (cytosol)
   MetaNetX MNXR109732

215. D-glycero-beta-D-manno-heptose 1,7-bisphosphate 7-phosphohydrolase (rxn03919_c0), EC 3.1.3.82
   H2O + D-Glycero-D-manno-heptose1-7-bisphosphate → Phosphate + D-Glycero-D-manno-heptose1-phosphate  (cytosol)
   KEGG R05647; MetaNetX MNXR109733

216. ATP:D-glycero-beta-D-manno-heptose 1-phosphate adenylyltransferase (rxn03916_c0), EC 2.7.7.70
   ATP + D-Glycero-D-manno-heptose1-phosphate ⇌ PPi + ADP-D-glycero-D-manno-heptose  (cytosol)
   KEGG R05644; MetaNetX MNXR100378

217. ADP-D-glycero-D-manno-heptose 6-epimerase (rxn03511_c0), EC 5.1.3.20
   ADP-D-glycero-D-manno-heptose ⇌ ADP-L-glycero-D-manno-heptose  (cytosol)
   KEGG R05176; MetaNetX MNXR95551

218. nonpolar-amino-acid-transporting ATPase (rxn05161_c0), EC 3.6.3.22
   H2O [cytosol] + ATP [cytosol] + L-Leucine [extracellular space] → H+ [cytosol] + ADP [cytosol] + Phosphate [cytosol] + L-Leucine [cytosol]
   MetaNetX MNXR101054

219. ATP phosphohydrolase (polar-amino-acid-importing) (rxn05164_c0), EC 3.6.3.21
   H2O [cytosol] + ATP [cytosol] + L-Histidine [extracellular space] → H+ [cytosol] + ADP [cytosol] + Phosphate [cytosol] + L-Histidine [cytosol]
   MetaNetX MNXR100644

220. HISt2 (rxn05299_c0)
   H+ [extracellular space] + L-Histidine [extracellular space] ⇌ H+ [cytosol] + L-Histidine [cytosol]

221. nonpolar-amino-acid-transporting ATPase (rxn05165_c0), EC 3.6.3.22
   H2O [cytosol] + ATP [cytosol] + L-Proline [extracellular space] → H+ [cytosol] + ADP [cytosol] + Phosphate [cytosol] + L-Proline [cytosol]
   MetaNetX MNXR103210

222. thiamine transport via ABC system (rxn05177_c0), EC 7.6.2.p
   H2O [cytosol] + ATP [cytosol] + Thiamin [extracellular space] → H+ [cytosol] + ADP [cytosol] + Phosphate [cytosol] + Thiamin [cytosol]
   MetaNetX MNXR104827

223. ATP:thiamine diphosphotransferase (rxn00440_c0), EC 2.7.6.2
   ATP + Thiamin → H+ + TPP + AMP  (cytosol)
   KEGG R00619; MetaNetX MNXR104886

224. Uracil permease (rxn05197_c0), EC 2.A.40.-.-
   H+ [extracellular space] + Uracil [extracellular space] ⇌ H+ [cytosol] + Uracil [cytosol]
   MetaNetX MNXR105148

225. Riboflavin permease (rxn05224_c0)
   Riboflavin [extracellular space] ⇌ Riboflavin [cytosol]

226. ATP:riboflavin 5'-phosphotransferase (rxn00392_c0), EC 2.7.1.26
   ATP + Riboflavin → H+ + ADP + FMN  (cytosol)
   KEGG R00549; MetaNetX MNXR103429

227. ATP:FMN adenylyltransferase (rxn00122_c0), EC 2.7.7.2
   ATP + FMN ⇌ PPi + FAD  (cytosol)
   KEGG R00161; MetaNetX MNXR95501

228. cob(II)yrinic acid-a,c-diamide:FMN oxidoreductase (rxn11650_c0), EC 2.5.1.17
   2 Cob(II)yrinate diamide + FMNH2 ⇌ 3 H+ + FMN + 2 Cob(I)yrinate diamide  (cytosol)

229. chorismate transport in/out via proton symport (rxn05519_c0)
   H+ [extracellular space] + Chorismate [extracellular space] ⇌ H+ [cytosol] + Chorismate [cytosol]

230. Chorismate hydroxymutase (rxn01258_c0), EC 5.4.4.2
   Chorismate ⇌ Isochorismate  (cytosol)
   KEGG R01717; MetaNetX MNXR100784

231. glycine transport in/out via proton symport (rxn05582_c0), EC 2.A.3.1.-
   H+ [extracellular space] + Glycine [extracellular space] ⇌ H+ [cytosol] + Glycine [cytosol]
   MetaNetX MNXR100368

232. L-Serine:glyoxylate aminotransferase (rxn00424_c0), EC 2.6.1.45
   Glyoxalate + L-Serine ⇌ Glycine + Hydroxypyruvate  (cytosol)
   KEGG R00588; MetaNetX MNXR104361

233. melibiose transport in via symport (rxn05612_c0)
   H+ [extracellular space] + Melibiose [extracellular space] ⇌ H+ [cytosol] + Melibiose [cytosol]
   MetaNetX MNXR101460

234. 1,2 diacylglycerol transport via flipping (periplasm to cytoplasm, n-C18:0) (rxn07917_c0)
   1,2-Diacyl-sn-glycerol dioctadecanoyl [extracellular space] ⇌ 1,2-Diacyl-sn-glycerol dioctadecanoyl [cytosol]

235. diacylglycerol kinase (n-C18:0) (rxn08299_c0), EC 2.7.1.107
   ATP + 1,2-Diacyl-sn-glycerol dioctadecanoyl → ADP + 1,2-dioctadecanoyl-sn-glycerol 3-phosphate  (cytosol)

236. CDP-diacylglycerol synthetase (n-C18:0) (rxn08311_c0), EC 2.7.7.41
   CTP + 1,2-dioctadecanoyl-sn-glycerol 3-phosphate → H+ + PPi + CDP-1,2-dioctadecanoylglycerol  (cytosol)

237. Phosphatidylserine syntase (n-C18:0) (rxn09210_c0), EC 2.7.8.8
   L-Serine + CDP-1,2-dioctadecanoylglycerol → 2 H+ + CMP + phosphatidylserine dioctadecanoyl  (cytosol)

238. Chloride/proton antiport (rxn08233_c0)
   H+ [cytosol] + 2 Cl- [extracellular space] ⇌ H+ [extracellular space] + 2 Cl- [cytosol]
   MetaNetX MNXR96796

239. Fatty acid (dodecanoate) transport via facilitated irreversible diffusion (extracellular to periplasm) (rxn08318_c0)
   ddca [cytosol] ⇌ ddca [extracellular space]

240. Pantothenate sodium symporter (periplasm) (rxn09165_c0)
   Na+ [extracellular space] + PAN [extracellular space] ⇌ PAN [cytosol] + Na+ [cytosol]
   MetaNetX MNXR103054

241. sucrose transport in via proton symport (rxn09658_c0)
   H+ [extracellular space] + Sucrose [extracellular space] ⇌ H+ [cytosol] + Sucrose [cytosol]
   MetaNetX MNXR104640

242. rxn11337 (rxn11337_c0)
   H+ [extracellular space] + Phenylalanine [extracellular space] ⇌ H+ [cytosol] + L-Phenylalanine [cytosol]
   MetaNetX MNXR102635

243. PHEt6 (rxn05306_c0), EC 2.A.3.1.-
   H+ [extracellular space] + L-Phenylalanine [extracellular space] ⇌ H+ [cytosol] + L-Phenylalanine [cytosol]
   MetaNetX MNXR102635

244. Glutathione transport via proton symport (rxn12539_c0)
   H+ [extracellular space] + GSH [extracellular space] ⇌ H+ [cytosol] + GSH [cytosol]

245. Cellobiose transport via proton symport (rxn12598_c0)
   H+ [extracellular space] + CELB [extracellular space] ⇌ H+ [cytosol] + CELB [cytosol]

246. D-mannose-6-phosphate aldose-ketose-isomerase (rxn15270_c0), EC 5.3.1.8
   D-mannose-6-phosphate ⇌ 6-O-phosphonato-beta-D-fructofuranose  (cytosol)

247. (R)-2,3-Dihydroxy-3-methylbutanoate:NADP+ oxidoreductase (isomerizing) (rxn15466_c0), EC 1.1.1.86
   NADP + (2R)-2,3-dihydroxy-3-methylbutanoate ⇌ H+ + NADPH + (2S)-2-hydroxy-2-methyl-3-oxobutanoate  (cytosol)

248. (S)-2-Acetolactate methylmutase (rxn15511_c0), EC 1.1.1.86
   (2S)-2-hydroxy-2-methyl-3-oxobutanoate ⇌ 2-Oxo-3-hydroxyisovalerate  (cytosol)

249. (R)-2,3-Dihydroxy-3-methylbutanoate:NADP+ oxidoreductase (isomerizing) (rxn03068_c0), EC 1.1.1.86
   NADP + 2,3-Dihydroxy-isovalerate ⇌ H+ + NADPH + 2-Oxo-3-hydroxyisovalerate  (cytosol)

250. folate ABC transporter (rxn90019_c0)
   H2O [cytosol] + ATP [cytosol] + Folate [extracellular space] → H+ [cytosol] + ADP [cytosol] + Phosphate [cytosol] + Folate [cytosol]

251. Siroheme transport via ABC system (rxn90020_c0)
   H2O [cytosol] + ATP [cytosol] + Siroheme [extracellular space] → H+ [cytosol] + ADP [cytosol] + Phosphate [cytosol] + Siroheme [cytosol]

252. ubiquinol oxidase (H+-transporting) (rxn90145_c0), EC 7.1.1.3
   5 H+ [cytosol] + O2 [cytosol] + 2 Ubiquinol-8 [cytosol] → 2 H2O [cytosol] + 5 H+ [extracellular space] + 2 Ubiquinone-8 [cytosol]

253. 3-Phospho-D-glycerate:NAD+ 2-oxidoreductase (rxn01101_c0), EC 1.1.1.95
   NAD + 3-Phosphoglycerate ⇌ H+ + NADH + 3-Phosphonooxypyruvate  (cytosol)
   KEGG R01513; MetaNetX MNXR102527

254. 6,7-Dimethyl-8-(1-D-ribityl)lumazine:6,7-dimethyl-8-(1-D-ribityl)lumazine 2,3-butanediyltransferase (rxn00048_c0), EC 2.5.1.9
   H+ + 2 6-7-Dimethyl-8--1-D-ribityllumazine → Riboflavin + 4--1-D-Ribitylamino-5-aminouracil  (cytosol)
   KEGG R00066; MetaNetX MNXR103430

255. 5-amino-6-(5-phosphoribitylamino)uracil:NADP+ 1'-oxidoreductase (rxn02474_c0), EC 1.1.1.193
   NADP + 5-Amino-6--5-phosphoribitylaminouracil ⇌ H+ + NADPH + 5-Amino-6--5-phosphoribosylaminouracil  (cytosol)
   KEGG R03458; MetaNetX MNXR95898

256. 2,5-Diamino-6-hydroxy-4-(5-phosphoribosylamino)-pyrimidine 2-aminohydrolase (rxn02475_c0), EC 3.5.4.26
   H+ + H2O + 2,5-Diamino-6-(5'-phosphoribosylamino)-4-pyrimidineone → NH3 + 5-Amino-6--5-phosphoribosylaminouracil  (cytosol)
   KEGG R03459; MetaNetX MNXR97435

257. pyrimidine phosphatase (rxn05039_c0), EC 3.1.3.104
   H2O + 5-Amino-6--5-phosphoribitylaminouracil → Phosphate + 4--1-D-Ribitylamino-5-aminouracil  (cytosol)
   KEGG R07280; MetaNetX MNXR96145

258. sn-Glycerol-3-phosphate:NAD+ 2-oxidoreductase (rxn00611_c0), EC 1.1.1.94
   H+ + NADH + Glycerone-phosphate → NAD + Glycerol-3-phosphate  (cytosol)
   KEGG R00842; MetaNetX MNXR99876

259. ATP:IDP phosphotransferase (rxn00515_c0), EC 2.7.4.6
   ATP + IDP ⇌ ADP + ITP  (cytosol)
   KEGG R00722; MetaNetX MNXR101941

260. 2-deoxy-D-ribose-5-phosphate acetaldehyde-lyase (D-glyceraldehyde-3-phosphate-forming) (rxn00784_c0), EC 4.1.2.4
   deoxyribose-5-phosphate ⇌ Acetaldehyde + Glyceraldehyde3-phosphate  (cytosol)
   KEGG R01066; MetaNetX MNXR97787

261. acetaldehyde transport via diffusion (extracellular to periplasm) (rxn08032_c0)
   Acetaldehyde [cytosol] ⇌ Acetaldehyde [extracellular space]

262. 5,6-Dihydrouracil amidohydrolase (rxn01626_c0), EC 3.5.2.2
   H2O + Hydrouracil → H+ + 3-Ureidopropanoate  (cytosol)
   KEGG R02269; MetaNetX MNXR97432

263. rxn04782 (rxn04782_c0), EC 4.2.1.155
   H+ + 3-Oxopropanoate → CO2 + Acetaldehyde  (cytosol)
   KEGG R06973; MetaNetX MNXR110693

264. ATP:UDP phosphotransferase (rxn00117_c0), EC 2.7.4.6
   ATP + UDP ⇌ ADP + UTP  (cytosol)
   KEGG R00156; MetaNetX MNXR101935

265. UTP:alpha-D-glucose-1-phosphate uridylyltransferase (rxn00213_c0), EC 2.7.7.64, 2.7.7.9
   Glucose-1-phosphate + UTP ⇌ PPi + UDP-glucose  (cytosol)
   MetaNetX MNXR100022

266. UDP-N-acetylglucosamine pyrophosphorylase (rxn09486_c0)
   UTP + N-Acetyl-D-glucosamine1-phosphate → PPi + UDP-N-acetyl-D-galactosamine  (cytosol)

267. ATP:GDP phosphotransferase (rxn00237_c0), EC 2.7.4.6
   ATP + GDP ⇌ ADP + GTP  (cytosol)
   KEGG R00330; MetaNetX MNXR96119

268. 3'-Phospho-5'-adenylyl sulfate 3'-phosphohydrolase (rxn00360_c0), EC 3.1.3.7
   H2O + 3-phosphoadenylylsulfate → Phosphate + APS  (cytosol)
   KEGG R00508; MetaNetX MNXR96322

269. ATP phosphohydrolase (taurine-importing) (rxn05172_c0), EC 3.6.3.36, 3.A.1.17.-
   H2O [cytosol] + ATP [cytosol] + Taurine [extracellular space] → H+ [cytosol] + ADP [cytosol] + Phosphate [cytosol] + Taurine [cytosol]
   MetaNetX MNXR104732

270. Taurine:2-oxoglutarate aminotransferase (rxn01233_c0), EC 2.6.1.55
   2-Oxoglutarate + Taurine → L-Glutamate + Sulfoacetaldehyde  (cytosol)
   KEGG R01684; MetaNetX MNXR107118

271. acetyl-phosphate:sulfite S-acetyltransferase (acyl-phosphate hydrolysing, 2-oxoethyl-forming) (rxn03923_c0), EC 2.3.3.15
   Phosphate + Sulfoacetaldehyde → Acetylphosphate + Sulfite  (cytosol)
   KEGG R05651; MetaNetX MNXR109737

272. Tetradecanoyl-CoA:(acceptor) 2,3-oxidoreductase (rxn02803_c0), EC 1.3.8.7
   H+ + FAD + Myristoyl-CoA ⇌ FADH2 + (2E)-Tetradecenoyl-CoA  (cytosol)
   KEGG R03990; MetaNetX MNXR95300

273. (S)-3-Hydroxytetradecanoyl-CoA hydro-lyase (rxn03241_c0), EC 4.2.1.74
   (S)-3-Hydroxytetradecanoyl-CoA ⇌ H2O + (2E)-Tetradecenoyl-CoA  (cytosol)
   KEGG R04740; MetaNetX MNXR97891

274. precorrin-6A reductase (rxn04050_c0), EC 1.3.1.54
   H+ + NADPH + Cobalt-precorrin 6 ⇌ NADP + Cobalt-precorrin 6B  (cytosol)

275. precorrin-6Y C5,15-methyltransferase (decarboxylating) (rxn04051_c0), EC 2.1.1.132
   2 S-Adenosyl-L-methionine + Cobalt-precorrin 6B ⇌ CO2 + H+ + 2 S-Adenosyl-homocysteine + Cobalt-precorrin 8  (cytosol)
   KEGG R05813; MetaNetX MNXR96866

276. S-Adenosyl-L-homocysteine homocysteinylribohydrolase (rxn00143_c0), EC 3.2.2.9
   H2O + S-Adenosyl-homocysteine ⇌ Adenine + S-Ribosylhomocysteine  (cytosol)
   KEGG R00194; MetaNetX MNXR95625

277. S-Adenosyl-L-methionine:precorrin-4 C20-methyltransferase (rxn02775_c0), EC 2.1.1.130
   S-Adenosyl-L-methionine + Precorrin 2 ⇌ H+ + S-Adenosyl-homocysteine + Precorrin 3A  (cytosol)
   KEGG R03948; MetaNetX MNXR102394

278. S-adenosyl-L-methionine:precorrin-1 C-methyltransferase (rxn05006_c0), EC 2.1.1.107
   S-Adenosyl-L-methionine + Precorrin 1 ⇌ S-Adenosyl-homocysteine + Precorrin 2  (cytosol)
   KEGG R07238; MetaNetX MNXR110923

279. S-Adenosyl-L-methionine:1-precorrin-6Y C5,15-methyltransferase (C-12-decarboxylating) (rxn03491_c0), EC 2.1.1.132
   2 S-Adenosyl-L-methionine + Precorrin 6B ⇌ CO2 + 2 H+ + 2 S-Adenosyl-homocysteine + Precorrin 8  (cytosol)

280. precorrin-8X methylmutase (rxn04052_c0), EC 5.4.99.61
   Cobalt-precorrin 8 → Cobyrinate  (cytosol)

281. rxn07588 (rxn07588_c0), EC 2.1.1.132
   S-Adenosyl-L-methionine + Cobalt-precorrin 6B → CO2 + S-Adenosyl-homocysteine + Cobalt-precorrin 7  (cytosol)

282. acyl-CoA dehydrogenase (octadecanoyl-CoA) (rxn08053_c0), EC 1.3.8.7
   2 H+ + FAD + strcoa → FADH2 + (2E)-Octadecenoyl-CoA  (cytosol)

283. myristoyl-1-acylglycerol-3-phosphate O-acyltransferase (rxn10212_c0), EC 2.3.1.51
   H+ + Myristoyl-CoA + 1-tetradecanoyl-sn-glycerol 3-phosphate → CoA + 1,2-ditetradecanoyl-sn-glycerol 3-phosphate  (cytosol)
   MetaNetX MNXR120587

284. (R)-Pantoate:NADP+ 2-oxidoreductase (rxn01790_c0), EC 1.1.1.169
   NADP + Pantoate ⇌ H+ + NADPH + 2-Dehydropantoate  (cytosol)
   KEGG R02472; MetaNetX MNXR97779

285. 10-Formyltetrahydrofolate:5'-phosphoribosylglycinamide formyltransferase (rxn03004_c0), EC 2.1.2.2
   10-Formyltetrahydrofolate + GAR ⇌ H+ + Tetrahydrofolate + N-Formyl-GAR  (cytosol)
   KEGG R04325; MetaNetX MNXR99623

286. 5'-Phosphoribosylformylglycinamide:L-glutamine amido-ligase (ADP-forming) (rxn03084_c0), EC 6.3.5.3
   H2O + ATP + L-Glutamine + N-Formyl-GAR → H+ + ADP + Phosphate + L-Glutamate + 5'-Phosphoribosylformylglycinamidine  (cytosol)
   MetaNetX MNXR108904

287. 2-(Formamido)-N1-(5-phosphoribosyl)acetamidine cyclo-ligase (ADP-forming) (rxn02937_c0), EC 6.3.3.1
   ATP + 5'-Phosphoribosylformylglycinamidine → H+ + ADP + Phosphate + AIR  (cytosol)
   MetaNetX MNXR108734

288. phosphoribosylaminoimidazole carboxylase (ATP-dependent) (rxn10053_c0), EC 6.3.4.18
   CO2 + H2O + ATP + AIR → 2 H+ + ADP + Phosphate + 5'-Phosphoribosyl-4-carboxy-5-aminoimidazole  (cytosol)

289. precorrin-6Y:NADP+ oxidoreductase (rxn03492_c0), EC 1.3.1.54
   NADP + Precorrin 6B ⇌ H+ + NADPH + Precorrin 6A  (cytosol)
   MetaNetX MNXR102396

290. N-Acetyl-D-glucosamine transport via PEP:Pyr PTS (rxn05485_c0)
   Phosphoenolpyruvate [cytosol] + N-Acetyl-D-glucosamine [extracellular space] → Pyruvate [cytosol] + N-Acetyl-D-glucosamine 6-phosphate [cytosol]

291. N-Acetyl-D-glucosamine 1-phosphate 1,6-phosphomutase (rxn01505_c0), EC 5.4.2.3
   N-Acetyl-D-glucosamine 6-phosphate ⇌ N-Acetyl-D-glucosamine1-phosphate  (cytosol)

292. L-Ascorbate:hydrogen-peroxide oxidoreductase (rxn00444_c0), EC 1.11.1.11
   H2O2 + L-Ascorbate → 2 H2O + Dehydroascorbate  (cytosol)
   MetaNetX MNXR106622

293. L-Dehydroascorbate lactonohydrolase (rxn03275_c0), EC 3.1.1.17
   H2O + Dehydroascorbate → 2,3-Dioxo-L-gulonate  (cytosol)
   KEGG R04785; MetaNetX MNXR97151

294. Nicotinamide-D-ribonucleotide amidohydrolase (rxn01669_c0), EC 3.5.1.42
   H2O + Nicotinamide ribonucleotide → NH3 + Nicotinate ribonucleotide  (cytosol)
   KEGG R02322; MetaNetX MNXR101969

295. Glutaryl-CoA:(acceptor) 2,3-oxidoreductase (decarboxylating) (rxn01802_c0), EC 1.3.8.6
   H+ + FAD + Glutaryl-CoA → CO2 + Crotonyl-CoA + FADH2  (cytosol)
   KEGG R02487; MetaNetX MNXR100293

296. Butanoyl-CoA:oxygen 2-oxidoreductase (rxn00872_c0), EC 1.3.8.1
   Crotonyl-CoA + FADH2 → H+ + FAD + Butyryl-CoA  (cytosol)
   KEGG R01175; MetaNetX MNXR95302

297. butanoyl-CoA:phosphate butanoyltransferase (rxn00871_c0), EC 2.3.1.19
   Phosphate + Butyryl-CoA ⇌ CoA + Butanoylphosphate  (cytosol)
   KEGG R01174; MetaNetX MNXR102390

298. LysW-gamma-L-alpha-aminoadipate 6-semialdehyde:NADP+ 6-oxidoreductase (phosphorylating) (rxn16619_c0), EC 1.2.1.103
   H+ + NADPH + C-terminal-L-glutamyl-gamma-L-alpha-aminoadipate 6-phosphate(4-) → Phosphate + NADP + C-terminal-L-glutamyl-gamma-L-alpha-aminoadipate semialdehyde(2-)  (cytosol)

299. LysW-gamma-L-lysine carboxypeptidase (rxn16621_c0), EC 3.5.1.130
   H2O + C-terminal-gamma-L-glutamyl-L-lysine group → L-Lysine + C-terminal L-glutamo group(2-)  (cytosol)

300. isobutyryl-CoA dehydrogenase (rxn01924_c0), EC 1.3.8.5
   H+ + FAD + Isobutyryl-CoA ⇌ FADH2 + Methacrylyl-CoA  (cytosol)
   MetaNetX MNXR95319

301. Octanoyl-CoA:oxygen 2-oxidoreductase (rxn02679_c0), EC 1.3.8.7
   H+ + FAD + Octanoyl-CoA ⇌ FADH2 + (2E)-Octenoyl-CoA  (cytosol)
   KEGG R03777; MetaNetX MNXR95304

302. (S)-Hydroxydecanoyl-CoA hydro-lyase (rxn03245_c0), EC 4.2.1.74
   (S)-Hydroxydecanoyl-CoA ⇌ H2O + (2E)-Decenoyl-CoA  (cytosol)
   KEGG R04744; MetaNetX MNXR97889

303. Decanoyl-CoA:(acceptor) 2,3-oxidoreductase (rxn03253_c0), EC 1.3.8.7
   H+ + FAD + Decanoyl-CoA ⇌ FADH2 + (2E)-Decenoyl-CoA  (cytosol)
   KEGG R04754; MetaNetX MNXR109095

304. 2-Methylpropanoyl-CoA:oxygen 2,3-oxidoreductase (rxn01923_c0), EC 1.3.8.1
   O2 + 2 Isobutyryl-CoA → 2 H2O + 2 Methacrylyl-CoA  (cytosol)

305. ATP phosphohydrolase (polar-amino-acid-importing) (rxn05151_c0), EC 3.6.3.21
   H2O [cytosol] + ATP [cytosol] + L-Lysine [extracellular space] → H+ [cytosol] + ADP [cytosol] + Phosphate [cytosol] + L-Lysine [cytosol]
   MetaNetX MNXR101265

306. ATP phosphohydrolase (polar-amino-acid-importing) (rxn05155_c0), EC 3.6.3.21, 7.4.2.1
   H2O [cytosol] + ATP [cytosol] + L-Glutamine [extracellular space] → H+ [cytosol] + ADP [cytosol] + Phosphate [cytosol] + L-Glutamine [cytosol]
   MetaNetX MNXR100258

307. 5-phosphoribosylamine:diphosphate phospho-alpha-D-ribosyltransferase (glutamate-amidating) (rxn00790_c0), EC 2.4.2.14
   H2O + L-Glutamine + PRPP → H+ + L-Glutamate + PPi + 5-Phosphoribosylamine  (cytosol)
   KEGG R01072; MetaNetX MNXR100287

308. L-serine via sodium symport (periplasm) (rxn09247_c0)
   Na+ [extracellular space] + L-Serine [extracellular space] ⇌ L-Serine [cytosol] + Na+ [cytosol]
   MetaNetX MNXR104346

309. ATP:dCDP phosphotransferase (rxn01673_c0), EC 2.7.4.6
   ATP + dCDP ⇌ ADP + dCTP  (cytosol)
   KEGG R02326; MetaNetX MNXR101939

310. D-Alanine-Sodium symporter (rxn13660_c0)
   Na+ [extracellular space] + D-Alanine [extracellular space] ⇌ D-Alanine [cytosol] + Na+ [cytosol]

311. 2-methyl-branched-chain-acyl-CoA:NAD+ 2-oxidoreductase (rxn02267_c0), EC 1.3.8.5
   H+ + NADH + Tiglyl-CoA → NAD + 2-Methylbutyryl-CoA  (cytosol)

312. L-threonine  via sodium symport (periplasm) (rxn09306_c0)
   Na+ [extracellular space] + L-Threonine [extracellular space] ⇌ L-Threonine [cytosol] + Na+ [cytosol]

313. D-gluconate transport via proton symport, reversible (rxn05571_c0)
   H+ [extracellular space] + GLCN [extracellular space] ⇌ H+ [cytosol] + GLCN [cytosol]
   MetaNetX MNXR100209

314. D-gluconate hydro-lyase (2-dehydro-3-deoxy-D-gluconate-forming) (rxn01121_c0), EC 4.2.1.140, 4.2.1.39
   GLCN → H2O + 2-keto-3-deoxygluconate  (cytosol)
   MetaNetX MNXR107047

315. 5-fluorouridine:phosphate alpha-D-ribosyltransferase (rxn11757_c0), EC 2.4.2.3, 2.4.2.2
   Ribose 1-phosphate + 5-FU ⇌ Phosphate + 5-Fluorouridine  (cytosol)
   KEGG R08229; MetaNetX MNXR111790

316. D-glucosamine transport via PEP:Pyr PTS (rxn05569_c0)
   Phosphoenolpyruvate [cytosol] + GLUM [extracellular space] → Pyruvate [cytosol] + D-Glucosamine phosphate [cytosol]

317. nonpolar-amino-acid-transporting ATPase (rxn05168_c0), EC 3.6.3.22
   H2O [cytosol] + ATP [cytosol] + L-Valine [extracellular space] → H+ [cytosol] + ADP [cytosol] + Phosphate [cytosol] + L-Valine [cytosol]
   MetaNetX MNXR105187

318. adenosine 3',5'-bisphosphate,sulfite:oxidized-thioredoxin oxidoreductase (3'-phosphoadenosine-5'-phosphosulfate -forming) (rxn05239_c0), EC 1.8.4.8
   3-phosphoadenylylsulfate + trdrd → H+ + Adenosine 3-5-bisphosphate + trdox + Sulfite  (cytosol)
   KEGG R02021; MetaNetX MNXR102376

319. D-sorbitol transport in via proton symport (rxn05648_c0)
   H+ [extracellular space] + Sorbitol [extracellular space] ⇌ H+ [cytosol] + Sorbitol [cytosol]

320. rxn02609 (rxn02609_c0)
   L-Dopa + L-Dopachrome → Dopaquinone + Leucodopachrome  (cytosol)
   KEGG R03672; MetaNetX MNXR108328

321. Xylitol transport via proton symport (rxn12532_c0)
   H+ [extracellular space] + Xylitol [extracellular space] ⇌ H+ [cytosol] + Xylitol [cytosol]

322. xylitol:NAD oxidoreductase (rxn04064_c0), EC 1.1.1.9
   NAD + Xylitol ⇌ H+ + NADH + L-Lyxulose  (cytosol)
   KEGG R01896; MetaNetX MNXR105262

323. D-galacturonate transport via proton symport, reversible (rxn05673_c0), EC 2.A.1.14.-
   H+ [extracellular space] + D-Galacturonate [extracellular space] ⇌ H+ [cytosol] + D-Galacturonate [cytosol]

324. trehalose transport in via proton symporter (rxn09655_c0)
   H+ [extracellular space] + TRHL [extracellular space] ⇌ H+ [cytosol] + TRHL [cytosol]

325. L-arogenate hydro-lyase (decarboxylating; L-phenylalanine-forming) (rxn00490_c0), EC 4.2.1.51
   H+ + Pretyrosine → CO2 + H2O + L-Phenylalanine  (cytosol)
   KEGG R00691; MetaNetX MNXR95958

326. beta-D-Glucose:NADP+ 1-oxoreductase (rxn01109_c0), EC 1.1.1.119, 1.1.1.360
   beta-D-Glucose + NADP ⇌ H+ + NADPH + Gluconolactone  (cytosol)
   KEGG R01521; MetaNetX MNXR107039

327. gluconolactonase (rxn12197_c0), EC 3.1.1.17
   H2O [cytosol] + Gluconolactone [cytosol] → GLCN [cytosol] + H+ [extracellular space]
   KEGG R01519; MetaNetX MNXR107037

328. D-glucose:NADP+ 1-oxidoreductase (rxn15662_c0), EC 1.1.1.119, 1.1.1.360
   NADP + ALPHA-D-GLUCOSE ⇌ H+ + NADPH + Gluconolactone  (cytosol)

329. D-glucose:NADP+ 1-oxidoreductase (rxn04945_c0), EC 1.1.1.119, 1.1.1.360
   D-Glucose + NADP → H+ + NADPH + Gluconolactone  (cytosol)
   KEGG R07147; MetaNetX MNXR110846

330. rxn12188 (rxn12188_c0), EC 3.1.3.68
   H2O + D-fructose-1-phosphate → Phosphate + D-Fructose  (cytosol)
   KEGG R08548; MetaNetX MNXR112088

331. NADP transporter (rxn13360_c0)
   NADP [cytosol] ⇌ NADP [extracellular space]

332. Agmatine transport via proton antiport (rxn12597_c0)
   Agmatine [cytosol] + 2 H+ [extracellular space] → 2 H+ [cytosol] + Agmatine [extracellular space]

333. Heme transport via ABC system (rxn05148_c0)
   H2O [cytosol] + ATP [cytosol] + Heme [extracellular space] → H+ [cytosol] + ADP [cytosol] + Phosphate [cytosol] + Heme [cytosol]

334. heme-transporting ATPase (rxn09115_c0), EC 3.6.3.41
   H2O [cytosol] + ATP [cytosol] + Heme [cytosol] → H+ [cytosol] + ADP [cytosol] + Phosphate [cytosol] + Heme [extracellular space]

335. zinc transport via ABC system (rxn05150_c0), EC 3.A.1.15.-, 7.2.2.s
   H2O [cytosol] + ATP [cytosol] + Zn2+ [extracellular space] → H+ [cytosol] + ADP [cytosol] + Phosphate [cytosol] + Zn2+ [cytosol]
   Genes: CP102262_1_113 or CP102262_1_164 or CP102262_1_3021
   MetaNetX MNXR105281

336. Zn2+-exporting ATPase (rxn09388_c0), EC 3.6.3.5, 7.2.2.j
   H2O [cytosol] + ATP [cytosol] + Zn2+ [cytosol] → H+ [cytosol] + ADP [cytosol] + Phosphate [cytosol] + Zn2+ [extracellular space]
   Genes: CP102262_1_113 or CP102262_1_164 or CP102262_1_3021
   MetaNetX MNXR105277

337. zinc (Zn+2) transport out via proton antiport (periplasm) (rxn09389_c0)
   Zn2+ [cytosol] + 2 H+ [extracellular space] ⇌ 2 H+ [cytosol] + Zn2+ [extracellular space]
   Genes: CP102262_1_1621 or CP102262_1_169 or CP102262_1_2284 or CP102262_1_2735 or CP102262_1_327 or CP102262_1_3310 or CP102262_1_448
   MetaNetX MNXR105278

338. Cobalt-ABC transport (rxn05166_c0)
   H2O [cytosol] + ATP [cytosol] + Co2+ [extracellular space] → H+ [cytosol] + ADP [cytosol] + Phosphate [cytosol] + Co2+ [cytosol]
   Genes: CP102262_1_164 or CP102262_1_3021 or CP102262_1_790

339. Cobalt (Co+2) ABC transporter (periplasm) (rxn08239_c0)
   H2O [cytosol] + ATP [cytosol] + Co2+ [cytosol] → H+ [cytosol] + ADP [cytosol] + Phosphate [cytosol] + Co2+ [extracellular space]
   Genes: CP102262_1_164 or CP102262_1_3021 or CP102262_1_790

340. cobalt (Co+2) transport out via proton antiport (periplasm) (rxn08240_c0)
   Co2+ [cytosol] + 2 H+ [extracellular space] ⇌ 2 H+ [cytosol] + Co2+ [extracellular space]
   Genes: CP102262_1_141 or CP102262_1_1823 or CP102262_1_327 or CP102262_1_3310 or CP102262_1_3382 or CP102262_1_448

341. L-arabinose transport via ABC system (rxn05173_c0)
   H2O [cytosol] + ATP [cytosol] + L-Arabinose [extracellular space] → H+ [cytosol] + ADP [cytosol] + Phosphate [cytosol] + L-Arabinose [cytosol]

342. L-arabinose transport via proton symport (rxn05500_c0)
   L-Arabinose [extracellular space] + H+ [extracellular space] ⇌ H+ [cytosol] + L-Arabinose [cytosol]
   Genes: CP102262_1_2348 or CP102262_1_2512

343. L-arabinose transport via proton antiport (periplasm) (rxn08141_c0)
   L-Arabinose [cytosol] + H+ [extracellular space] → H+ [cytosol] + L-Arabinose [extracellular space]
   Genes: CP102262_1_2348 or CP102262_1_2512

344. nickel transport via ABC system (rxn05174_c0), EC 3.6.3.24, 7.2.2.i
   H2O [cytosol] + ATP [cytosol] + Ni2+ [extracellular space] → H+ [cytosol] + ADP [cytosol] + Phosphate [cytosol] + Ni2+ [cytosol]
   Genes: CP102262_1_164 or CP102262_1_3021 or CP102262_1_430 or CP102262_1_790

345. Nickle (Ni+2) ABC transporter (periplasm) (rxn08989_c0)
   H2O [cytosol] + ATP [cytosol] + Ni2+ [cytosol] → H+ [cytosol] + ADP [cytosol] + Phosphate [cytosol] + Ni2+ [extracellular space]
   Genes: CP102262_1_164 or CP102262_1_3021 or CP102262_1_430 or CP102262_1_790

346. nickle (Ni+2) transport out via proton antiport (periplasm) (rxn08990_c0)
   Ni2+ [cytosol] + 2 H+ [extracellular space] ⇌ 2 H+ [cytosol] + Ni2+ [extracellular space]
   Genes: CP102262_1_327 or CP102262_1_3310 or CP102262_1_448

347. Arginine symporter (rxn05303_c0)
   H+ [extracellular space] + L-Arginine [extracellular space] ⇌ H+ [cytosol] + L-Arginine [cytosol]
   Genes: CP102262_1_1531

348. L-arginine transport out via proton antiport (cytoplasm to periplasm) (rxn08154_c0)
   L-Arginine [cytosol] + H+ [extracellular space] → H+ [cytosol] + L-Arginine [extracellular space]
   Genes: CP102262_1_1531

349. L-asparagine transport in via proton symport (rxn05508_c0)
   H+ [extracellular space] + L-Asparagine [extracellular space] ⇌ H+ [cytosol] + L-Asparagine [cytosol]
   Genes: CP102262_1_1884
   MetaNetX MNXR96066

350. L-asparagine transport in via proton antiport (vacuolar) (rxn13229_c0)
   L-Asparagine [cytosol] + H+ [extracellular space] → H+ [cytosol] + L-Asparagine [extracellular space]
   Genes: CP102262_1_1884

351. calcium efflux  via ABC system (rxn05513_c0), EC 3.6.3.-, 3.6.3.8, 7.2.2.h
   H2O [cytosol] + ATP [cytosol] + Ca2+ [cytosol] → H+ [cytosol] + ADP [cytosol] + Phosphate [cytosol] + Ca2+ [extracellular space]
   Genes: CP102262_1_2802 or CP102262_1_3021 or CP102262_1_430
   MetaNetX MNXR96435

352. calcium transport via ABC system (rxn10447_c0), EC 3.6.3.-
   H2O [cytosol] + ATP [cytosol] + Ca2+ [extracellular space] → H+ [cytosol] + ADP [cytosol] + Phosphate [cytosol] + Ca2+ [cytosol]
   Genes: CP102262_1_2802 or CP102262_1_3021 or CP102262_1_430
   MetaNetX MNXR96434

353. calcium transport in/out via proton antiporter (rxn05514_c0), EC 2.A.19.-.-
   2 H+ [extracellular space] + Ca2+ [cytosol] ⇌ 2 H+ [cytosol] + Ca2+ [extracellular space]

354. Cadmium-translocating P-type ATPase (rxn05516_c0), EC 3.6.3.3, 3.6.3.46, 3.A.3.-.-
   H2O [cytosol] + ATP [cytosol] + Cd2+ [cytosol] → H+ [cytosol] + ADP [cytosol] + Phosphate [cytosol] + Cd2+ [extracellular space]
   Genes: CP102262_1_164 or CP102262_1_2802 or CP102262_1_3021 or CP102262_1_430

355. cadmium (Cd+2) transport out via proton antiport (periplasm) (rxn08196_c0)
   H+ [extracellular space] + Cd2+ [cytosol] ⇌ H+ [cytosol] + Cd2+ [extracellular space]
   Genes: CP102262_1_1621 or CP102262_1_169 or CP102262_1_2284 or CP102262_1_327 or CP102262_1_3310 or CP102262_1_448

356. cadmium transport in via ABC system (rxn10453_c0)
   H2O [cytosol] + ATP [cytosol] + Cd2+ [extracellular space] → H+ [cytosol] + ADP [cytosol] + Phosphate [cytosol] + Cd2+ [cytosol]
   Genes: CP102262_1_164 or CP102262_1_2802 or CP102262_1_3021 or CP102262_1_430

357. Copper-transporting ATPase (rxn05528_c0), EC 3.6.3.-, 3.6.3.4, 3.A.3.-.-
   H2O [cytosol] + ATP [cytosol] + Cu2+ [cytosol] → H+ [cytosol] + ADP [cytosol] + Phosphate [cytosol] + Cu2+ [extracellular space]
   Genes: CP102262_1_164
   MetaNetX MNXR96950

358. copper transport out via proton antiport (rxn08275_c0)
   H+ [extracellular space] + Cu2+ [cytosol] ⇌ H+ [cytosol] + Cu2+ [extracellular space]
   Genes: CP102262_1_1621 or CP102262_1_169 or CP102262_1_2284 or CP102262_1_327 or CP102262_1_3310 or CP102262_1_448

359. Copper transport via ABC system (rxn10481_c0)
   H2O [cytosol] + ATP [cytosol] + Cu2+ [extracellular space] → H+ [cytosol] + ADP [cytosol] + Phosphate [cytosol] + Cu2+ [cytosol]
   Genes: CP102262_1_164

360. formate transport in via proton symport (rxn05559_c0)
   H+ [extracellular space] + Formate [extracellular space] ⇌ H+ [cytosol] + Formate [cytosol]
   Genes: CP102262_1_83

361. formate transport out via proton antiport (rxn10860_c0)
   Formate [cytosol] + H+ [extracellular space] → H+ [cytosol] + Formate [extracellular space]
   Genes: CP102262_1_83

362. oxalate formate antiporter (rxn27362_c0)
   Formate [cytosol] + H+ [extracellular space] + Oxalate [extracellular space] ⇌ H+ [cytosol] + Oxalate [cytosol] + Formate [extracellular space]
   Genes: CP102262_1_83

363. L-methionine transport out via proton antiport (rxn05615_c0)
   L-Methionine [cytosol] + H+ [extracellular space] → H+ [cytosol] + L-Methionine [extracellular space]
   Genes: CP102262_1_2131
   MetaNetX MNXR101491

364. L-methionine reversible transport via proton symport (rxn09672_c0)
   H+ [extracellular space] + L-Methionine [extracellular space] ⇌ H+ [cytosol] + L-Methionine [cytosol]
   Genes: CP102262_1_2131

365. Transport of succinate, extracellular (rxn05654_c0), EC 2.A.56.-.-
   2 H+ [extracellular space] + Succinate [extracellular space] ⇌ 2 H+ [cytosol] + Succinate [cytosol]
   Genes: CP102262_1_141 or CP102262_1_1823 or CP102262_1_1884 or CP102262_1_3382 or CP102262_1_672

366. succinate transport out via proton antiport (periplasm) (rxn09270_c0)
   Succinate [cytosol] + H+ [extracellular space] → H+ [cytosol] + Succinate [extracellular space]
   Genes: CP102262_1_141 or CP102262_1_1823 or CP102262_1_1884 or CP102262_1_3382 or CP102262_1_672

367. Succinate transport via ABC system (rxn10138_c0)
   H2O [cytosol] + ATP [cytosol] + Succinate [extracellular space] → H+ [cytosol] + ADP [cytosol] + Phosphate [cytosol] + Succinate [cytosol]
   Genes: CP102262_1_602 or CP102262_1_667